Bradyrhizobium japonicum_GCF_001887695.1 (jmcamza/biotech-strains-gems), a genome-scale metabolic model of Bradyrhizobium japonicum: subsystems with one or two reactions
The model file names no subsystems; reactions are grouped by the subsystem or pathway that their identifiers have in BiGG, VMH, KEGG or MetaCyc, so a group may be only a fragment of its pathway.

Ubiquinone and other terpenoid-quinone biosynthesis
1. 2 succinyl 6 hydroxy 2 4 cyclohexadiene 1 carboxylate synthase (2S6HCCi), EC 2.2.1.9, 2.5.1.64, 4.1.1.71
   2-Oxoglutarate + H+ + Isochorismate -> 2-Succinyl-6-hydroxy-2,4-cyclohexadiene-1-carboxylate + CO2 + Pyruvate  (cytosol)

Benzoate degradation
1. 3-oxoadipyl-CoA thiolase (3OXCOAT), EC 2.3.1.174
   CoA + 3-Oxoadipyl-CoA -> Acetyl-CoA + Succinyl-CoA  (cytosol)
   Genes: WP_071908506.1 or WP_071909016.1 or WP_071909366.1 or WP_071916219.1

Urea cycle and metabolism of amino groups
1. 4-Aminobutyraldehyde:NAD+ oxidoreductase (4ABUTD), EC 1.2.1.3
   4-Aminobutanal + H2O + NADP+ -> 4-Aminobutanoate + 2 H+ + NADPH  (cytosol)
   Genes: WP_063983412.1 or WP_071913544.1

Transport of unknown mechanism
1. Acetamide transport, extracellular (ADtr)
   Acetamide [extracellular space] <-> Acetamide [cytosol]

Coenzymes and prosthetic groups
1. 4 amino 5 hydroxymethyl 2 methylpyrimidine synthetase (AHMMPS_1)
   5-amino-1-(5-phospho-D-ribosyl)imidazole + H2O -> 4-Amino-5-hydroxymethyl-2-methylpyrimidine + Glycolaldehyde + 0.5 O2 + Phosphate  (cytosol)
   Genes: WP_071910296.1

IMP Biosynthesis
1. Phosphoribosylaminoimidazole carboxylase (AIRCr), EC 4.1.1.21
   5-amino-1-(5-phospho-D-ribosyl)imidazole + CO2 <-> 5-amino-1-(5-phospho-D-ribosyl)imidazole-4-carboxylate + H+  (cytosol)
   Genes: WP_014492444.1 and WP_071909766.1

Stickland Reaction
1. D-alanine transaminase (ALATA_D), EC 2.6.1.21
   2-Oxoglutarate + D-Alanine <-> D-Glutamate + Pyruvate  (cytosol)
   Genes: WP_071909467.1

Ubiquinone Biosynthesis
1. S-adenosylmethione:2-demthylmenaquinone methyltransferase (menaquinone 8) (AMMQT8)
   2-Demethylmenaquinone 8 + S-Adenosyl-L-methionine + H+ -> S-Adenosyl-L-homocysteine + Menaquinol 8  (cytosol)
   Genes: WP_014493350.1

Alanine, aspartate and glutamate metabolism
1. Aspartate 4-decarboxylase (ASP4DC), EC 4.1.1.12
   L-Aspartate + H+ -> L-Alanine + CO2  (cytosol)
   Genes: WP_071911455.1
2. Serine-pyruvate aminotransferase (SPTc), EC 2.6.1.51
   Pyruvate + L-Serine <-> L-Alanine + Hydroxypyruvate  (cytosol)
   Genes: WP_071911945.1 or WP_071912283.1

Respiratory chain
1. BC10 new (BC10_new)
   2 H+ [cytosol] + 2 Ferricytochrome c-553 [cytosol] + Menaquinol 6 [cytosol] -> 4 H+ [extracellular space] + Menaquinone 6 [cytosol] + 2 Ferrocytochrome c-553 [cytosol]
2. LDH D1 (LDH_D1)
   D-Lactate + Menaquinone 6 -> Pyruvate + Menaquinol 6  (cytosol)
   Genes: WP_071911941.1

Alternate Carbon and Nitrogen source, Amines and Polyamines Metabolism
1. Betaine-aldehyde dehydrogenase (BETALDHy), EC 1.2.1.8
   Betaine aldehyde + H2O + NADP+ -> Glycine betaine + 2 H+ + NADPH  (cytosol)
   Genes: WP_071915001.1
2. CHOLINE-SULFATASE-RXN (CHOLSH), EC 3.1.6.6
   H2O + Choline sulfate -> Choline + H+ + Sulfate  (cytosol)
   Genes: WP_071908628.1

ROS Detoxification
1. CCP, EC 1.11.1.5
   2 H+ + Hydrogen peroxide + 2 Ferrocytochrome c-553 -> 2 H2O + 2 Ferricytochrome c-553  (cytosol)
   Genes: WP_071917643.1

Other function
1. Choline dehydrogenase  FAD dependent (CHOLD2), EC 1.1.99.1
   Choline + FAD -> Betaine aldehyde + FADH2  (cytosol)
   Genes: WP_071914984.1

Purine metabolism
1. Deoxyadenosine kinase (DADNK), EC 2.7.1.76
   ATP + Deoxyadenosine -> ADP + DAMP + H+  (cytosol)
2. Gnnuc (GNNUC), EC 3.2.2.8
   Guanosine + H2O -> Guanine + D-Ribose  (cytosol)

Folate biosynthesis
1. Dihydroneopterin aldolase (DHNPA_1)
   Dihydroneopterin -> Glycolaldehyde + 2 Amino 4 hydroxy 6 hydroxymethyl 7 8 dihydropteridine  (cytosol)
2. Dihydropteroate synthase (DHPS)
   4-Aminobenzoate + 2 Amino 4 hydroxy 6 hydroxymethyl 7 8 dihydropteridine -> Dihydropteroate + H2O  (cytosol)
   Genes: WP_071915664.1

Pyrimidine catabolism
1. Dihydropyrimidinase (5,6-dihydrouracil) (DHPM1), EC 3.5.2.2
   5,6-dihydrouracil + H2O -> H+ + N-Carbamoyl-beta-alanine  (cytosol)
2. B-ureidopropionase (UPPN), EC 3.5.1.6
   2 H+ + H2O + N-Carbamoyl-beta-alanine -> Beta-Alanine + CO2 + Ammonium  (cytosol)
   Genes: WP_071917612.1

Riboflavin metabolism
1. GTP cyclohydrolase II (GTPCII)
   GTP + 3 H2O -> Formate + 2 H+ + Diphosphate + 2 5 Diamino 6 hydroxy 4 5 phosphoribosylamino pyrimidine  (cytosol)
   Genes: WP_028148219.1 or WP_071909683.1
2. Diaminohydroxyphosphoribosylaminopyrimidine deaminase (DHPPDA)
   H+ + H2O + 2 5 Diamino 6 hydroxy 4 5 phosphoribosylamino pyrimidine -> 5-Amino-6-(5'-phosphoribosylamino)uracil + Ammonium  (cytosol)
   Genes: WP_071913221.1

Methane metabolism
1. Formate dehydrogenase (FDH), EC 1.2.1.2
   Formate + NAD+ -> CO2 + NADH  (cytosol)
   Genes: (WP_071915317.1 and WP_071915325.1) or (WP_071916297.1 and WP_071916303.1) or (WP_071916303.1 and WP_071917326.1) or (WP_028151503.1 and WP_071915562.1 and WP_071915563.1 and WP_071915564.1)

Wood Ljungadhl Pathway
1. Formate Dehydrogenase(Ferredoxin dependent) (FDH7)
   CO2 + H+ + Ferredoxin (reduced form 4:2) -> Formate + Ferredoxin (oxidized form 4:2)  (cytosol)
   Genes: WP_071916297.1

Glycolysis
1. GADktpp, EC 1.1.99.3
   FAD [cytosol] + D-Gluconate [periplasm] <-> FADH2 [cytosol] + 2-Dehydro-D-gluconate [periplasm]
   Genes: WP_071909877.1 and WP_071909878.1

One carbon pool by folate
1. Glycine cleavage complex (GCCb), EC 2.1.2.10
   5,6,7,8-Tetrahydrofolate + S Aminomethyldihydrolipoylprotein -> 5,10-Methylenetetrahydrofolate + Ammonium + Dihydrolipolprotein  (cytosol)
   Genes: WP_071916545.1

Calvin cycle/Pentose phosphate pathway
1. Glyoxalase I; Ni-dependent (GLYOX_1), EC 4.4.1.5
   (R)-S-Lactoylglutathione <-> Reduced glutathione + Methylglyoxal  (cytosol)
   Genes: QIH94_RS23645 [WP_014495478_1]
2. Phosphoribulokinase (PRUK), EC 2.7.1.19
   ATP + D-Ribulose 5-phosphate -> ADP + H+ + D-Ribulose 1,5-bisphosphate  (cytosol)

Glutathione metabolism
1. Glutathione peridoxase (GTHPi), EC 1.11.1.9
   2 Reduced glutathione + Hydrogen peroxide -> Oxidized glutathione + 2 H2O  (cytosol)
   Genes: WP_028147034.1
2. 5-Oxoproline amidohydrolase (ATP-hydrolysing) (ir) (OPAH), EC 3.5.2.9
   ATP + 2 H2O + 5-Oxoproline -> ADP + L-Glutamate + H+ + Phosphate  (cytosol)
   Genes: WP_071915441.1 or WP_071917146.1

Terpenoid backbone biosynthesis
1. Hydroxymethylglutaryl-CoA lyase (HMGL), EC 4.1.3.4
   Hydroxymethylglutaryl CoA C27H39N7O20P3S -> Acetoacetate + Acetyl-CoA  (cytosol)
   Genes: WP_071913650.1 or WP_071914164.1
2. 2C-methyl-D-erythritol 2,4 cyclodiphosphate dehydratase (MECDPDH_syn)
   2-C-methyl-D-erythritol 2,4-cyclodiphosphate + NADPH -> 1-hydroxy-2-methyl-2-(E)-butenyl 4-diphosphate + H2O + NADP+  (cytosol)
   Genes: WP_063980029.1

Fatty acid elongation
1. B-ketoacyl synthetase (palmitate, n-C16:0) (KAS8), EC 2.3.1.85
   Acetyl-CoA + 20 H+ + 7 Malonyl-CoA + 14 NADPH -> 7 CO2 + 8 CoA + 6 H2O + Hexadecanoate (n-C16:0) + 14 NADP+  (cytosol)
   Genes: WP_071916134.1 and WP_071916807.1

Laminarine Metabolism
1. Laminarinase (extracellular) (LMNe)
   14 H2O + Laminarin (n=30 repeat units, beta -1,3 glc) -> 15 Laminaribiose  (extracellular space)
   Genes: WP_071909326.1

Starch and sucrose metabolism
1. Alpha glucosidase (MALT), EC 3.2.1.20
   H2O + Maltose -> 2 D-Glucose  (cytosol)
   Genes: WP_071909001.1

Polyprenyl Metabolism
1. 2C-methyl-D-erythritol 2,4 cyclodiphosphate dehydratase (MECDPDH)
   2-C-methyl-D-erythritol 2,4-cyclodiphosphate + H+ -> 1-hydroxy-2-methyl-2-(E)-butenyl 4-diphosphate + H2O  (cytosol)
   Genes: WP_063980029.1

Inositol phosphate metabolism
1. Myo Inositol 1 phosphate synthase (MI1PS), EC 5.5.1.4
   D-Glucose 6-phosphate -> 1D-myo-Inositol 1-phosphate  (cytosol)
   Genes: WP_071910041.1

1 2 Propanediol Catabolism
1. Methylmalonate-semialdehyde dehydrogenase (propanol) (MMSAD2), EC 1.2.1.87
   CoA + NAD+ + Propanal <-> H+ + NADH + Propanoyl-CoA  (cytosol)
   Genes: WP_071914887.1

Inositol Metabolism
1. Methylmalonate-semialdehyde dehydrogenase (malonic semialdehyde) (MMSAD3), EC 1.2.1.27
   CoA + Malonate semialdehyde + NAD+ -> Acetyl-CoA + CO2 + NADH  (cytosol)
   Genes: WP_071914887.1 or WP_074076614.1

Sugar Metabolism
1. MOTS
   Maltoheptaose -> Maltooligosyltrehalose  (cytosol)
2. MOTH
   H2O + Maltooligosyltrehalose -> Maltopentaose + Trehalose  (cytosol)
   Genes: WP_071910124.1

Nicotinate and nicotinamide metabolism
1. NAPRTase (NAPRT), EC 2.4.2.11
   H+ + Nicotinate + 5-Phospho-alpha-D-ribose 1-diphosphate -> Nicotinate D-ribonucleotide + Diphosphate  (cytosol)
   Genes: WP_028159033.1

Channel-type facilitator
1. Nitrite transport, extracellular (NARK)
   Nitrite [cytosol] -> Nitrite [extracellular space]
   Genes: WP_071917335.1

Other
1. Ammomnium proton dissociation (NH3c)
   H+ + Ammonia <-> Ammonium  (cytosol)
   Genes: none (spontaneous)

Biomass and maintenance functions
1. Nucleoside-triphosphatase (ATP) (NTP1), EC 3.6.4.9
   ATP + H2O -> ADP + H+ + Phosphate  (cytosol)
   Genes: WP_071908809.1 or WP_071909744.1 or WP_071910865.1
2. ATP maintenance requirement (ATPM), EC 3.6.1.15, 3.6.1.3, 3.6.1.5
   ATP + H2O -> ADP + H+ + Phosphate  (cytosol)
   Genes: none (spontaneous)

Photorespiration/Glyoxylate Degredation
1. Oxalate decarboxylase (OXADC), EC 4.1.1.2
   H+ + Oxalate -> CO2 + Formate  (cytosol)
   Genes: WP_071911841.1 or WP_071915263.1

Gluconeogenesis
1. Pyruvate dehydrogenase (lipoamide) (PDHa), EC 1.2.4.1
   H+ + Pyruvate + Lipoamide -> CO2 + S-Acetyldihydrolipoamide  (cytosol)
   Genes: WP_071913552.1 or WP_071915927.1
2. Pyruvate dehydrogenase (dihydrolipoamide) reversible (PDHbr), EC 2.3.1.12
   CoA + S-Acetyldihydrolipoamide <-> Acetyl-CoA + Dihydrolipoamide  (cytosol)

Phenylalanine metabolism
1. L-Phenylalanine carboxy-lyase (PHYCBOXL), EC 4.1.1.53
   H+ + L-Phenylalanine -> CO2 + Phenethylamine  (cytosol)
   Genes: WP_071911448.1
2. Phenethylamine oxidase (PEAMNO), EC 1.4.3.6
   H2O + O2 + Phenethylamine -> Hydrogen peroxide + Ammonium + Phenylacetaldehyde  (cytosol)

Respiration
1. Polyphosphate kinase (PPK2r)
   ATP + Diphosphate -> ADP + Inorganic triphosphate  (cytosol)
   Genes: WP_063983670.1 or WP_071910555.1
2. Polyphosphate kinase (PPKr)
   ATP + Phosphate -> ADP + Diphosphate  (cytosol)
   Genes: WP_071910555.1

Vitamin B6 metabolism
1. Pyridoxine oxidase (PYDXNO), EC 1.4.3.5
   O2 + Pyridoxine -> Hydrogen peroxide + Pyridoxal  (cytosol)
   Genes: WP_071916066.1

Pyridoxine Metabolism
1. Pyridoxal oxidase (PYDXO), EC 1.4.3.5
   2 Hydrogen peroxide + Pyridoxamine -> 2 H2O + Ammonium + 0.5 O2 + Pyridoxal  (cytosol)
   Genes: WP_071916066.1

ATP-driven transport
1. Raffinose transport via ABC system (import) (RAFFabc)
   ATP [cytosol] + H2O [cytosol] + Raffinose [extracellular space] -> ADP [cytosol] + H+ [cytosol] + Phosphate [cytosol] + Raffinose [cytosol]
   Genes: QIH94_RS26140 [WP_014495982_1] and WP_063983244.1 and WP_071915384.1
2. L-threonine transport via ABC system (THRabc)
   ATP [cytosol] + H2O [cytosol] + L-Threonine [extracellular space] -> ADP [cytosol] + H+ [cytosol] + Phosphate [cytosol] + L-Threonine [cytosol]
   Genes: WP_063982179.1 and WP_071909939.1 and WP_071912027.1 and WP_071916856.1 and WP_071916857.1

Raffinose Metabolism
1. Raffinose hydrolyzing enzyme (RAFH), EC 3.2.1.26
   H2O + Raffinose -> D-Fructose + Melibiose  (cytosol)

Carbon fixation
1. Ribulose-bisphosphate carboxylase (RBCh), EC 4.1.1.39
   O2 + D-Ribulose 1,5-bisphosphate -> 2-Phosphoglycolate + 3-Phospho-D-glycerate + 2 H+  (cytosol)
   Genes: WP_063984961.1 and WP_071916086.1

Secondary transporters
1. D sorbitol transport in via proton symport (SBTt2)
   H+ [extracellular space] + D-Sorbitol [extracellular space] -> H+ [cytosol] + D-Sorbitol [cytosol]

Oxidoreduction of electron transfer metabolites
1. Succinyl-coA reductase (NADPH) (SSCOARy), EC 1.2.1.76
   H+ + NADPH + Succinyl-CoA <-> CoA + NADP+ + Succinic semialdehyde  (cytosol)
   Genes: WP_071908943.1

SUCC transport
1. Succinate transport via ABC system (SUCCabc)
   ATP [cytosol] + H2O [cytosol] + Succinate [extracellular space] -> ADP [cytosol] + H+ [cytosol] + Phosphate [cytosol] + Succinate [cytosol]
   Genes: WP_071916880.1

SUC transport
1. Sucrose transport in via ABC transport (SUCRabc)
   ATP [cytosol] + H2O [cytosol] + Sucrose [extracellular space] -> ADP [cytosol] + H+ [cytosol] + Phosphate [cytosol] + Sucrose [cytosol]

Cofactor and Prosthetic Group Metabolism
1. Hydrogen peroxide reductase (thioredoxin) (THIORDXi), EC 1.11.1.16
   Hydrogen peroxide + Reduced thioredoxin -> 2 H2O + Oxidized thioredoxin  (cytosol)
   Genes: (trxA [WP_008540017_1] and WP_075019336.1) or (WP_071910846.1 and WP_075019336.1)

Tryptophan metabolism
1. Tryptophan transaminase (TRPTA), EC 2.6.1.27
   2-Oxoglutarate + L-Tryptophan <-> L-Glutamate + Indolepyruvate  (cytosol)
   Genes: QIH94_RS15955 [WP_014494267_1] or WP_071915443.1 or WP_081369097.1

UREA CYCLE
1. Urease (UREA), EC 3.5.1.5
   2 H+ + H2O + Urea -> CO2 + 2 Ammonium  (cytosol)
   Genes: (QIH94_RS38940 [WP_007599812_1] and QIH94_RS38945 [WP_007605424_1] and WP_071916691.1) or (QIH94_RS38940 [WP_007599812_1] and QIH94_RS39550 [WP_028148889_1] and WP_071916691.1) or (QIH94_RS38940 [WP_007599812_1] and QIH94_RS38945 [WP_007605424_1] and ureG [WP_014498207_1] and WP_071916690.1 and WP_071916693.1 and WP_071916776.1 and WP_071916777.1)

Transport, ABC system
1. Urea transport via ABC system (periplasm) (UREAabcpp)
   ATP [cytosol] + H2O [cytosol] + Urea [periplasm] -> ADP [cytosol] + H+ [cytosol] + Phosphate [cytosol] + Urea [cytosol]
   Genes: urtE [WP_014498215_1] and WP_014498216.1 and WP_028149118.1 and WP_063984365.1 and WP_071909045.1

Xylan Metabolism
1. Xylanase (endo-acting) (extracellular) (XYL2e)
   H2O + Xylan (12 backbone units, 3 glcur side chain) -> Xylan (4 backbone units, 1 glcur side chain) + Xylan (8 backbone units, 2 glcur side chain)  (extracellular space)
   Genes: WP_071917701.1
2. Xylanase (endo-acting) (extracellular) (XYLe)
   H2O + Xylan (8 backbone units, 2 glcur side chain) -> 2 Xylan (4 backbone units, 1 glcur side chain)  (extracellular space)
   Genes: WP_071917701.1